# Sulfur cycle - Bacillus halotolerans
KEGG pathway bht01320
Organism: Bacillus halotolerans (Prokaryotes > Bacteria > Bacilli > Bacillus)
The steps and any description are KEGG's general ones. This genome's genes are matched to them by orthology.
Only part of this genome's gene assignments is listed here.
Class: Pathway map

[Assimilatory sulfate reduction, sulfate => H2S (module M00176, complete in this genome)]
Step 1: Sulfate => Adenylyl sulfate. ATP + Sulfate <=> Diphosphate + Adenylyl sulfate (R00529, EC 2.7.7.4). Catalysed by sulfate adenylyltransferase: sat (DIC78_01595), sat (DIC78_04140).
Step 2: Adenylyl sulfate => 3'-Phosphoadenylyl sulfate. ATP + Adenylyl sulfate <=> ADP + 3'-Phosphoadenylyl sulfate (R00509, EC 2.7.1.25). Catalysed by adenylylsulfate kinase: cysC (DIC78_01590), cysC (DIC78_04145).
Step 3: 3'-Phosphoadenylyl sulfate => Sulfite. Thioredoxin + 3'-Phosphoadenylyl sulfate <=> Thioredoxin disulfide + Sulfite + Adenosine 3',5'-bisphosphate (R02021, EC 1.8.4.8). Catalysed by phosphoadenosine phosphosulfate reductase: DIC78_01605.
Step 4: Sulfite => Hydrogen sulfide. Reaction R00858 or R00859.

[Further reactions]
  Hydrogen sulfide => L-Cysteine. O-Acetyl-L-serine + Hydrogen sulfide <=> L-Cysteine + Acetate (R00897, EC 2.5.1.47). Catalysed by cysteine synthase: cysK (DIC78_09795), cysK (DIC78_16605).

[Modules complete in this genome]
  Cysteine biosynthesis, serine => cysteine (M00021)
  Assimilatory sulfate reduction, sulfate => H2S (M00176)
